One subsystem of AGORA2 Staphylococcus aureus subsp aureus 21318, a genome-scale metabolic model of Staphylococcus aureus subsp aureus 21318, version 2.01: 9 reactions and 14 genes.

reaction | equation | compartment | EC | gene rule | PMID
Acetyl Coenzyme A C-Acetyltransferase | 2 Acetyl-CoA ⇌ Acetoacetyl-CoA + CoA | cytosol | 2.3.1.9 | (SA21318_0518 or SA21318_0193 or SA21318_0315) or (SA21318_0193 or SA21318_0518) | -
anthranilate synthase | chorismate + L-glutamine → anthranilate + L-glutamate + H+ + Pyruvate | cytosol | 4.1.3.27 | 904763.3.1105_2.peg or 904763.3.1106_1.peg | -
anthranilate phosphoribosyltransferase | anthranilate + 5-Phospho-alpha-D-ribose 1-diphosphate → Diphosphate + N-(5-Phospho-D-ribosyl)anthranilate | cytosol | 2.4.2.18 | 904763.3.1104_5.peg | -
phosphoribosylanthranilate isomerase | N-(5-Phospho-D-ribosyl)anthranilate ⇌ 1-(2-Carboxyphenylamino)-1-deoxy-D-ribulose 5-phosphate | cytosol | 5.3.1.24 | 904763.3.1102_6.peg | -
indole-3-glycerol-phosphate synthase | 1-(2-Carboxyphenylamino)-1-deoxy-D-ribulose 5-phosphate + H+ → C-(3-Indolyl)-glycerol 3-phosphate + CO2 + H2O | cytosol | 4.1.1.48 | 904763.3.1103_9.peg | -
tryptophan synthase (indoleglycerol phosphate) | C-(3-Indolyl)-glycerol 3-phosphate + L-serine → Glyceraldehyde 3-phosphate + H2O + L-tryptophan | cytosol | 4.2.1.20 | 904763.3.1100_10.peg or 904763.3.1101_11.peg | -
(1S,2R)-1-C-(indol-3-yl)glycerol 3-phosphate | C-(3-Indolyl)-glycerol 3-phosphate ⇌ Glyceraldehyde 3-phosphate + Indole | cytosol | 4.2.1.20 | SA21318_2304 and SA21318_2303 | -
tryptophan synthase (indole) | Indole + L-serine → H2O + L-tryptophan | cytosol | 4.2.1.122, 4.2.1.20 | SA21318_2304 and SA21318_2303 | -
anthranilate synthase 2 | chorismate + Ammonium → anthranilate + H2O + H+ + Pyruvate | cytosol | 4.1.3.27 | SA21318_2309 and SA21318_2308 | -

Subsystem: Tryptophan metabolism